Propanoate metabolism in Fusobacterium animalis
Subsystem of 76859.52 (emmamglass/PATHGENN), a genome-scale metabolic model of Fusobacterium animalis. It holds 9 reactions and 18 genes.
The model file names no subsystems; reactions are grouped by the subsystem or pathway that their identifiers have in BiGG, VMH, KEGG or MetaCyc, so a group may be only a fragment of its pathway.
The model names genes by KEGG entries, such as fpd:CTM68_03905. These are probably homologs, not this organism's own genes.

1. Propane-1,2-diol:NAD+ oxidoreductase, EC 1.1.1.77
   1,2-Propanediol + NAD <-> L-Lactaldehyde + NADH + H+  (cytosol)
   Genes: fpd:CTM68_03905

2. Propane-1,2-Diol Hydro-Lyase, EC 4.2.1.28
   (2S)-propane-1,2-diol -> H2O + Propanal  (cytosol)
   Genes: fne:FSDG_02018 or fus:HMPREF0409_01350 or cck:Ccar_06055 or fus:HMPREF0409_01348

3. Propane-1,3-diol:NAD+ 1-oxidoreductase, EC 1.1.1.1, 1.1.1.202
   NADH + H+ + Propanal <-> Optal + NAD  (cytosol)
   Genes: yel:LC20_02023 or fpei:C4N17_07375 or fne:FSDG_02021

4. Acetoacetyl-CoA:acetate CoA-transferase, EC 2.8.3.-, 2.8.3.8
   Acetate + Acetoacetyl-CoA <-> Acetyl-CoA + Acetoacetate  (cytosol)
   Genes: fus:HMPREF0409_01384 or fus:HMPREF0409_01385

5. Lactoyl-CoA hydro-lyase, EC 4.2.1.54
   Lactoyl-CoA <-> H2O + Acrylyl-CoA  (cytosol)
   Genes: cbn:CbC4_1682 or dmi:Desmer_1800

6. ATP:propanoate phosphotransferase, EC 2.7.2.1, 2.7.2.15
   Propionate + ATP <-> ADP + Propionyl phosphate  (cytosol)
   Genes: fus:HMPREF0409_00444

7. PTAALT-RXN, EC 2.3.1.-, 2.3.1.222, 2.3.1.8
   Phosphate + Propionyl-CoA <-> Propionyl phosphate + CoA  (cytosol)
   Genes: rtg:NCTC13098_06494 or fne:FSDG_00803 or fne:FSDG_02012

8. 2-Hydroxybutyrate:NAD+ oxidoreductase, EC 1.1.1.27
   2-Hydroxybutyrate + NAD <-> NADH + H+ + 2-Oxobutyrate  (cytosol)
   Genes: fus:HMPREF0409_00421

9. 2-Oxobutanoate formate lyase, EC 2.3.1.-, 2.3.1.54
   CoA + 2-Oxobutyrate <-> Formate + Propionyl-CoA  (cytosol)
   Genes: fus:HMPREF0409_00123